One subsystem of Gut microbiome atlas model msp_0063, a genome-scale metabolic model of Bacteroides clarus (metagenomic species pangenome msp_0063): 4 reactions.
The model file names no subsystems; reactions are grouped by the subsystem or pathway that their identifiers have in BiGG, VMH, KEGG or MetaCyc, so a group may be only a fragment of its pathway.

reaction | equation | compartment | EC | gene rule | PMID
L-Glutamate racemase | L-Glutamate <-> D-Glutamate | cytosol | 5.1.1.3 | - | -
UDP-N-acetylmuramoyl-L-alanine:D-glutamate ligase(ADP-forming) | ATP + D-Glutamate + UDP-N-acetylmuramoyl-L-alanine -> ADP + Phosphate + H+ + UDP-N-acetylmuramoyl-L-alanyl-D-glutamate | cytosol | 6.3.2.9 | - | -
D-Glutamine amidohydrolase | H2O + D-Glutamine -> NH3 + D-Glutamate | cytosol | 3.5.1.2, 3.5.1.35, 3.5.1.38 | - | -
UDP-N-acetylmuramate:L-alanine ligase (ADP-forming) | ATP + L-Alanine + UDP-MurNAc -> ADP + Phosphate + H+ + UDP-N-acetylmuramoyl-L-alanine | cytosol | 6.3.2.8 | - | -

Subsystem: D-Glutamine and D-glutamate metabolism